allOutput (diCenzo-GC/Rhizobium_review_article): Folate biosynthesis
Organism: an organism or community that the file does not name
11 reactions and 11 genes.
The model file names no subsystems; reactions are grouped by the subsystem or pathway that their identifiers have in BiGG, VMH, KEGG or MetaCyc, so a group may be only a fragment of its pathway.

reaction | equation | compartment | EC | gene rule | PMID
rxn01257b: 4-amino-4-deoxychorismate synthase | NH3 + Chorismate <-> ADC | cytosol | 2.6.1.85 | smc04013 or UnknownC | -
rxn03841: 4-amino-4-deoxychorismate lyase | ADC -> Pyruvate + H+ + ABEE | cytosol | 4.1.3.38 | smc04014 or UnknownC | -
rxn02201: Dihydropteroate synthase | ABEE + 2-Amino-4-hydroxy-6-hydroxymethyl-7-8-dihydropteridinediphosphate -> PPi + Dihydropteroate | cytosol | 2.5.1.15 | smc00462 | -
rxn01603: Dihydrofolate synthase | ATP + L-Glutamate + Dihydropteroate -> ADP + Phosphate + H+ + Dihydrofolate | cytosol | 6.3.2.12, 6.3.2.17 | smc02763 | -
rxn00302: GTP cyclohydrolase - 1 | H2O + GTP -> Formamidopyrimidine nucleoside triphosphate | cytosol | 3.5.4.16 | smc01005 | -
rxn03419: GTP cyclohydrolase - 2 | H2O + Formamidopyrimidine nucleoside triphosphate <-> Formate + H+ + 2,5-Diaminopyrimidine nucleoside triphosphate | cytosol | 3.5.4.16 | smc01005 | -
rxn03421: GTP cyclohydrolase - 3 | 2,5-Diaminopyrimidine nucleoside triphosphate <-> 2,5-Diamino-6-(5'-triphosphoryl-3',4'-trihydroxy-2'-oxopentyl)- amino-4-oxopyrimidine | cytosol | 3.5.4.16 | smc01005 | -
rxn03174: GTP cyclohydrolase - 3 | 2,5-Diamino-6-(5'-triphosphoryl-3',4'-trihydroxy-2'-oxopentyl)- amino-4-oxopyrimidine -> H2O + 7,8-Dihydroneopterin 3'-triphosphate | cytosol | 3.5.4.16 | smc01005 | -
rxn03167: 2-Amino-4-hydroxy-6-(erythro-1,2,3-trihydroxypropyl) | 3 H2O + 7,8-Dihydroneopterin 3'-triphosphate -> 3 Phosphate + 3 H+ + Dihydroneopterin | cytosol | 3.1.3.1 | smc01907 or smc03108 or smc03243 | -
rxn02504: Dihydroneopterin aldolase | Dihydroneopterin <-> Glycolaldehyde + 6-hydroxymethyl dihydropterin | cytosol | 4.1.2.25 | smc00463 | -
rxn02503: 2-amino-4-hydroxy-6-hydroxymethyldihydropteridine diphosphokinase | ATP + 6-hydroxymethyl dihydropterin <-> AMP + 2-Amino-4-hydroxy-6-hydroxymethyl-7-8-dihydropteridinediphosphate | cytosol | 2.7.6.3 | smc00465 | -

Genes: smc04013, UnknownC, smc04014, smc01005, smc01907, smc03108, smc03243, smc00463, smc00465, smc00462, smc02763